Generated by homology with MetaCyc database (JunGeng/Microbiota-D3): oleate biosynthesis IV (anaerobic)
Organism: Thomasclavelia ramosa DSM 1402
3 reactions and 1 gene.

- 7Z-hexadec-7-enoyl-ACPs + Malonyl-acyl-carrierprotein- + H+ → 9Z-3-oxo-octadec-9-enoyl-ACPs + Acyl carrier protein + CO2 in the system. (9Z)-3-oxo-octadec-9-enoyl-[acp] synthase (EC 2.3.1.179, 2.3.1.41), encoded by fabF. PMID 11566998.
- 3Z-dodec-3-enoyl-ACPs + Malonyl-acyl-carrierprotein- + H+ → 5Z-3-oxo-tetradec-5-enoyl-ACPs + Acyl carrier protein + CO2 in the system. (5Z)-3-oxo-tetradec-5-enoyl-[acyl-carrier-protein] synthase (EC 2.3.1.179, 2.3.1.41), encoded by fabF. PMID 11566998.
- 5Z-tetradec-5-enoyl-ACPs + Malonyl-acyl-carrierprotein- + H+ → 7Z-3-oxo-hexadec-7-enoyl-ACPs + Acyl carrier protein + CO2 in the system. (7Z)-3-oxo-hexadec-7-enoyl-[acp] synthase (EC 2.3.1.179, 2.3.1.41), encoded by fabF. PMID 11566998.